EMBL GEMs Succinatimonas hippei YIT 12066: Methylglyoxal Metabolism
Organism: Succinatimonas hippei YIT 12066
4 reactions and 5 genes.
The model file names no subsystems; reactions are grouped by the subsystem or pathway that their identifiers have in BiGG, VMH, KEGG or MetaCyc, so a group may be only a fragment of its pathway.

1. Methylglyoxal synthase (MGSA), EC 4.2.3.3
   Dihydroxyacetone phosphate → Methylglyoxal + Phosphate  (cytosol)
   Genes: none (spontaneous)

2. Aldose reductase (methylglyoxal) (ALR2), EC 1.1.1.-
   H+ + Methylglyoxal + NADPH → Acetol + NADP+  (cytosol)
   Genes: HMPREF9444_RS02630 [WP_009142793_1] or HMPREF9444_RS07450 [WP_009143800_1] or HMPREF9444_RS08000 [WP_009143912_1]

3. Lactoylglutathione lyase (LGTHL), EC 4.4.1.5
   Reduced glutathione + Methylglyoxal → (R)-S-Lactoylglutathione  (cytosol)
   Genes: HMPREF9444_RS04395 [WP_040909214_1]

4. Hydroxyacylglutathione hydrolase (GLYOX), EC 3.1.2.6
   H2O + (R)-S-Lactoylglutathione → Reduced glutathione + H+ + D-Lactate  (cytosol)
   Genes: HMPREF9444_RS09000 [WP_009144114_1]

Genes: HMPREF9444_RS02630, HMPREF9444_RS07450, HMPREF9444_RS08000, HMPREF9444_RS09000, HMPREF9444_RS04395